. (ModelSEED/MicrobiomeNotebooks): Pentose phosphate pathway
Organism: Bacteroides cellulosilyticus DSM 14838
14 reactions and 18 genes.
The model file names no subsystems; reactions are grouped by the subsystem or pathway that their identifiers have in BiGG, VMH, KEGG or MetaCyc, so a group may be only a fragment of its pathway.

1. ATP:D-ribose 5-phosphotransferase, EC 2.7.1.15
   ATP + D-Ribose => ADP + H+ + ribose-5-phosphate  (cytosol)
   Genes: EHKDKA_05035 or EHKDKA_07735 or EHKDKA_21715 or EHKDKA_24220

2. D-ribose-5-phosphate aldose-ketose-isomerase, EC 5.3.1.6
   ribose-5-phosphate <=> D-Ribulose5-phosphate  (cytosol)
   Genes: EHKDKA_19490 or EHKDKA_22160

3. D-Ribulose-5-phosphate 3-epimerase, EC 5.1.3.1
   D-Ribulose5-phosphate <=> D-Xylulose5-phosphate  (cytosol)
   Genes: EHKDKA_00685

4. Sedoheptulose-7-phosphate:D-glyceraldehyde-3-phosphate glycolaldehyde transferase, EC 2.2.1.1
   Glyceraldehyde3-phosphate + Sedoheptulose7-phosphate <=> ribose-5-phosphate + D-Xylulose5-phosphate  (cytosol)
   Genes: EHKDKA_22155

5. ATP:D-ribose-5-phosphate diphosphotransferase, EC 2.7.6.1
   ATP + ribose-5-phosphate <=> AMP + H+ + PRPP  (cytosol)
   Genes: EHKDKA_19260

6. ATP:2-dehydro-3-deoxy-D-gluconate 6-phosphotransferase, EC 2.7.1.178, 2.7.1.45
   ATP + 2-keto-3-deoxygluconate => ADP + H+ + 2-Keto-3-deoxy-6-phosphogluconate  (cytosol)
   Genes: EHKDKA_17725 or EHKDKA_23315

7. 2-dehydro-3-deoxy-D-gluconate-6-phosphate D-glyceraldehyde-3-phosphate-lyase, EC 4.1.2.-, 4.1.2.14
   2-Keto-3-deoxy-6-phosphogluconate => Pyruvate + Glyceraldehyde3-phosphate  (cytosol)
   Genes: EHKDKA_17735

8. 2-dehydro-3-deoxy-D-gluconate D-glyceraldehyde-lyase (pyruvate-forming), EC 4.1.2.-, 4.1.2.51
   2-keto-3-deoxygluconate <=> Pyruvate + D-Glyceraldehyde  (cytosol)
   Genes: EHKDKA_17735

9. sedoheptulose-7-phosphate:D-glyceraldehyde-3-phosphate glyceronetransferase, EC 2.2.1.2
   Glyceraldehyde3-phosphate + Sedoheptulose7-phosphate <=> D-fructose-6-phosphate + D-Erythrose4-phosphate  (cytosol)
   Genes: EHKDKA_23755

10. 2-deoxy-D-ribose-5-phosphate acetaldehyde-lyase (D-glyceraldehyde-3-phosphate-forming), EC 4.1.2.4
   deoxyribose-5-phosphate <=> Acetaldehyde + Glyceraldehyde3-phosphate  (cytosol)
   Genes: EHKDKA_04975

11. 6-Phospho-D-glucono-1,5-lactone lactonohydrolase, EC 3.1.1.31
   H2O + 6-phospho-D-glucono-1-5-lactone => H+ + 6-Phospho-D-gluconate  (cytosol)
   Genes: EHKDKA_21415 or EHKDKA_13595 or EHKDKA_21415

12. 6-Phospho-D-gluconate:NADP+ 2-oxidoreductase (decarboxylating), EC 1.1.1.351, 1.1.1.44
   NADP + 6-Phospho-D-gluconate => NADPH + CO2 + D-Ribulose5-phosphate  (cytosol)
   Genes: EHKDKA_21425

13. Deoxyribokinase, EC 2.7.1.15
   ADP + H+ + deoxyribose-5-phosphate <=> ATP + Thyminose  (cytosol)
   Genes: EHKDKA_05035 or EHKDKA_07735 or EHKDKA_21715 or EHKDKA_24220

14. D-Glucono-1,5-lactone lactonohydrolase, EC 3.1.1.17
   H2O + Gluconolactone => H+ + GLCN  (cytosol)
   Genes: EHKDKA_08295